One subsystem of The Consensus Genome-Scale Metabolic Model of Yeast (hongzhonglu/digital_cell_course), a genome-scale metabolic model of Saccharomyces cerevisiae S288C: 13 reactions and 18 genes.

1. citrate to cis-aconitate(3-), cytoplasmic, EC 4.2.1.3
   citrate ⇌ cis-aconitate + H2O  (cytoplasm)
   Genes: ACO1
   Evidence: PMID 15975908

2. cis-aconitate(3-) to isocitrate, EC 4.2.1.3
   cis-aconitate + H2O ⇌ isocitrate  (cytoplasm)
   Genes: ACO1
   Evidence: PMID 15975908

3. isocitrate dehydrogenase (NADP), EC 1.1.1.42
   isocitrate + NADP(+) ⇌ 2-oxoglutarate + carbon dioxide + NADPH  (cytoplasm)
   Genes: IDP2
   Evidence: PMID 9175438

4. fumarase, cytoplasmic, EC 4.2.1.2
   fumarate + H2O ⇌ (S)-malate  (cytoplasm)
   Genes: FUM1
   Evidence: PMID 11585823, 20231875

5. malate dehydrogenase, cytoplasmic, EC 1.1.1.37
   (S)-malate + NAD ⇌ H+ + NADH + oxaloacetate  (cytoplasm)
   Genes: MDH2
   Evidence: PMID 11914276

6. malate dehydrogenase, EC 1.1.1.37
   (S)-malate + NAD ⇌ H+ + NADH + oxaloacetate  (mitochondrion)
   Genes: MDH1
   Evidence: PMID 9175438

7. citrate synthase, EC 2.3.3.1
   acetyl-CoA + H2O + oxaloacetate → citrate + coenzyme A + H+  (mitochondrion)
   Genes: CIT1 or CIT3
   Evidence: PMID 9140965

8. citrate to cis-aconitate(3-), EC 4.2.1.3
   citrate ⇌ cis-aconitate + H2O  (mitochondrion)
   Genes: ACO1
   Evidence: PMID 21623372

9. cis-aconitate(3-) to isocitrate, EC 4.2.1.3
   cis-aconitate + H2O ⇌ isocitrate  (mitochondrion)
   Genes: ACO1
   Evidence: PMID 21623372

10. isocitrate dehydrogenase, EC 1.1.1.42
   isocitrate + NADP(+) → 2-oxoglutarate + carbon dioxide + NADPH  (mitochondrion)
   Genes: IDP1
   Evidence: PMID 1989987, 8099357

11. oxoglutarate dehydrogenase (lipoamide), EC 1.2.4.2, 1.8.1.4, 2.3.1.61
   2-oxoglutarate + H+ + lipoamide → carbon dioxide + S(8)-succinyldihydrolipoamide  (mitochondrion)
   Genes: (KGD2 and LPD1 and KGD1 and KGD4) or (KGD2 and LPD1 and KGD1)
   Evidence: PMID 10224250

12. oxoglutarate dehydrogenase (dihydrolipoamide S-succinyltransferase), EC 1.2.4.2, 1.8.1.4, 2.3.1.61
   coenzyme A + S(8)-succinyldihydrolipoamide → dihydrolipoamide + succinyl-CoA  (mitochondrion)
   Genes: (KGD2 and LPD1 and KGD1 and KGD4) or (KGD2 and LPD1 and KGD1)
   Evidence: PMID 2178788

13. succinate dehydrogenase (ubiquinone-6), EC 1.3.5.1
   succinate + ubiquinone-6 ⇌ fumarate + ubiquinol-6  (mitochondrion)
   Genes: (SDH4 and SDH9 and SDH3 and SDH2) or (SDH4 and SDH3 and SDH1 and SDH2) or (SHH4 and SDH9 and SDH3 and SDH2)
   Evidence: PMID 9929002

Subsystem: Citrate cycle (TCA cycle)